One subsystem of halo_metacycmodel_100 (Halo-GEM), a genome-scale metabolic model of an organism that the file does not name: 3 reactions and 5 genes.

- 2 acetyl-CoA <=> acetoacetyl-CoA + CoA in the system. acetyl-CoA C-acetyltransferase;acetoacetyl-CoA thiolase;acetyl-CoA acetyltransferase;acetoacetyl-CoA beta-ketothiolase (EC 2.3.1.9), encoded by TD01GL000367 or TD01GL001300 or TD01GL001318.
- acetoacetate + acetyl-CoA <=> acetate + acetoacetyl-CoA in the system. acetoacetyl-CoA transferase;acetate-acetoacetate CoA-transferase (EC 2.8.3.9), encoded by TD01GL000277 or TD01GL000278.
- acetoacetate + butanoyl-CoA <=> acetoacetyl-CoA + butanoate in the system. butyryl-CoA:acetoacetate CoA-transferase;butyrate-acetoacetate CoA-transferase (EC 2.8.3.9), encoded by TD01GL000277.

Genes: TD01GL000367, TD01GL001300, TD01GL001318, TD01GL000277, TD01GL000278

Subsystem: pyruvate fermentation to acetone